AGORA2 Blautia nov ERR1204065: Glyoxylate and dicarboxylate metabolism
Organism: Blautia nov ERR1204065
3 reactions and 7 genes.

1. Glyoxylate Oxidase
   glyoxylate + Water + Nicotinamide adenine dinucleotide → 2 proton + Nicotinamide adenine dinucleotide - reduced + oxalate(2-)  (cytosol)
   Genes: ERR1204065.contigs.RAST.CDS.2562
   MetaNetX MNXR100304

2. Phosphoglycolate Phosphatase, EC 3.1.3.18
   2-phosphonatoglycolate(3-) + Water → glycolate + hydrogenphosphate  (cytosol)
   Genes: ERR1204065.contigs.RAST.CDS.3486 or ERR1204065.contigs.RAST.CDS.3136
   MetaNetX MNXR4193

3. L(+)-tartrate dehydratase, EC 4.2.1.32
   L-tartrate → Water + Oxaloacetate  (cytosol)
   Genes: (ERR1204065.contigs.RAST.CDS.289 or ERR1204065.contigs.RAST.CDS.3100) or (ERR1204065.contigs.RAST.CDS.288 or ERR1204065.contigs.RAST.CDS.3101)
   MetaNetX MNXR8544